One subsystem of Path2Models BMID000000142310, a genome-scale metabolic model of Roseburia intestinalis XB6B4: 1 reaction and 4 genes.
The model assigns no subsystems; reactions are grouped by the KEGG pathway of their KEGG reaction, so a group may be only a fragment of its pathway. Arrows are two-way because the pipeline did not curate directions.

reaction | equation | compartment | EC | gene rule | PMID
sedoheptulose-7-phosphate:D-glyceraldehyde-3-phosphate glycolaldehydetransferase | sedoheptulose 7-phosphate(2-) + 1-deoxy-1-imino-D-erythrose 4-phosphate <-> 3-amino-3-deoxy-D-fructose 6-phosphate + D-ribose 5-phosphate | intracellular | 2.2.1.-, 2.2.1.1 | RO1_01550 or RO1_01560 or RO1_27580 or RO1_27590 | -

Subsystem: Biosynthesis of ansamycins